A KEGG organism pathway
Organism: Halalkaliarchaeum desulfuricum (Prokaryotes > Archaea > Methanobacteriota > Halalkaliarchaeum) (part 1 of 2)
The steps and any description are KEGG's general ones. This genome's genes are matched to them by orthology.

Reaction sequence 1:
(1) Pyruvate <=> (S)-2-Acetolactate. (S)-2-Acetolactate + CO2 <=> 2 Pyruvate (R00226, EC 2.2.1.6). Catalysed by acetolactate synthase I/II/III large subunit: ilvB (AArcSl_2666); acetolactate synthase I/III small subunit: ilvH (AArcSl_2665).
(2) (S)-2-Acetolactate <=> 3-Hydroxy-3-methyl-2-oxobutanoic acid (R05071, EC 1.1.1.86). Catalysed by ketol-acid reductoisomerase: ilvC (AArcSl_2664).
(3) 3-Hydroxy-3-methyl-2-oxobutanoic acid <=> (R)-2,3-Dihydroxy-3-methylbutanoate. (R)-2,3-Dihydroxy-3-methylbutanoate + NADP+ <=> 3-Hydroxy-3-methyl-2-oxobutanoic acid + NADPH + H+ (R04440, EC 1.1.1.86). Catalysed by ketol-acid reductoisomerase: ilvC.
- Alternative to steps 2-3: (S)-2-Acetolactate => (R)-2,3-Dihydroxy-3-methylbutanoate. (R)-2,3-Dihydroxy-3-methylbutanoate + NADP+ <=> (S)-2-Acetolactate + NADPH + H+ (R04439, EC 1.1.1.86). Catalysed by ketol-acid reductoisomerase: ilvC.
(4) (R)-2,3-Dihydroxy-3-methylbutanoate <=> 3-Methyl-2-oxobutanoic acid. (R)-2,3-Dihydroxy-3-methylbutanoate <=> 3-Methyl-2-oxobutanoic acid + H2O (R04441, EC 4.2.1.9). Catalysed by dihydroxy-acid dehydratase: ilvD (AArcSl_2745).
(5) 3-Methyl-2-oxobutanoic acid <=> L-Valine. L-Valine + 2-Oxoglutarate <=> 3-Methyl-2-oxobutanoic acid + L-Glutamate (R01214, EC 2.6.1.42). Catalysed by branched-chain amino acid aminotransferase: ilvE (AArcSl_0079), ilvE2 (AArcSl_1821).
(6) New starting compound: 2-Oxobutanoate <=> (S)-2-Aceto-2-hydroxybutanoate. Pyruvate + 2-Oxobutanoate <=> (S)-2-Aceto-2-hydroxybutanoate + CO2 (R08648, EC 2.2.1.6). Catalysed by acetolactate synthase I/II/III large subunit: ilvB; acetolactate synthase I/III small subunit: ilvH.
(7) (S)-2-Aceto-2-hydroxybutanoate <=> (R)-3-Hydroxy-3-methyl-2-oxopentanoate (R05069, EC 1.1.1.86). Catalysed by ketol-acid reductoisomerase: ilvC.
(8) (R)-3-Hydroxy-3-methyl-2-oxopentanoate <=> (R)-2,3-Dihydroxy-3-methylpentanoate. (R)-2,3-Dihydroxy-3-methylpentanoate + NADP+ <=> (R)-3-Hydroxy-3-methyl-2-oxopentanoate + NADPH + H+ (R05068, EC 1.1.1.86). Catalysed by ketol-acid reductoisomerase: ilvC.
(9) (R)-2,3-Dihydroxy-3-methylpentanoate <=> (S)-3-Methyl-2-oxopentanoic acid. (R)-2,3-Dihydroxy-3-methylpentanoate <=> (S)-3-Methyl-2-oxopentanoic acid + H2O (R05070, EC 4.2.1.9). Catalysed by dihydroxy-acid dehydratase: ilvD.
(10) (S)-3-Methyl-2-oxopentanoic acid <=> L-Isoleucine. L-Isoleucine + 2-Oxoglutarate <=> (S)-3-Methyl-2-oxopentanoic acid + L-Glutamate (R02199, EC 2.6.1.42). Catalysed by branched-chain amino acid aminotransferase: ilvE, ilvE2.

Reaction sequence 2 (genes listed for only part of it):
(1) Acetyl-CoA <=> Acetoacetyl-CoA. 2 Acetyl-CoA <=> CoA + Acetoacetyl-CoA (R00238, EC 2.3.1.16, 2.3.1.9). Catalysed by acetyl-CoA C-acetyltransferase: atoB (AArcSl_0331), AArcSl_2474; acetyl-CoA acyltransferase: fadA (AArcSl_0434).
(2) Acetoacetyl-CoA + Acetyl-CoA <=> (S)-3-Hydroxy-3-methylglutaryl-CoA. (S)-3-Hydroxy-3-methylglutaryl-CoA + CoA <=> Acetyl-CoA + H2O + Acetoacetyl-CoA (R01978, EC 2.3.3.10). Catalysed by hydroxymethylglutaryl-CoA synthase: AArcSl_0095.
(3) (S)-3-Hydroxy-3-methylglutaryl-CoA <=> (R)-Mevalonate. Reaction R02082 or R02081. No gene is listed for this step.
(4) (R)-Mevalonate <=> (R)-5-Phosphomevalonate. ATP + (R)-Mevalonate <=> ADP + (R)-5-Phosphomevalonate (R02245, EC 2.7.1.36). Catalysed by mevalonate kinase: AArcSl_2731.
(5) (R)-5-Phosphomevalonate <=> trans-Anhydromevalonate 5-phosphate. (R)-5-Phosphomevalonate <=> trans-Anhydromevalonate 5-phosphate + H2O (R12894, EC 4.2.1.182). Catalysed by phosphomecalonate degydratase small subunit: AArcSl_1772.
(6) trans-Anhydromevalonate 5-phosphate <=> Isopentenyl phosphate. trans-Anhydromevalonate 5-phosphate <=> Isopentenyl phosphate + CO2 (R12895, EC 4.1.1.126). Catalysed by flavin prenyltransferase: ubiX (AArcSl_1773); anhydromevalonate phosphate decarboxylase: ubiD (AArcSl_1770).
- Alternative to steps 5-6: (R)-5-Phosphomevalonate <=> Isopentenyl phosphate. (R)-5-Phosphomevalonate + ATP <=> Isopentenyl phosphate + ADP + Orthophosphate + CO2 (R10561, EC 4.1.1.99). Catalysed by phosphomevalonate decarboxylase: mvaD (AArcSl_0776).
(7) From the product of step 3: (R)-Mevalonate <=> (R)-Mevalonate 3-phosphate. Reaction R10779. No gene is listed for this step.
(8) (R)-Mevalonate 3-phosphate <=> (R)-Mevalonate 3,5-bisphosphate. Reaction R10780. No gene is listed for this step.
(9) (R)-Mevalonate 3,5-bisphosphate <=> Isopentenyl phosphate. Reaction R10781. No gene is listed for this step.
(10) Isopentenyl phosphate <=> Isopentenyl diphosphate. ATP + Isopentenyl phosphate <=> ADP + Isopentenyl diphosphate (R10093, EC 2.7.4.26). Catalysed by isopentenyl phosphate kinase: ipk (AArcSl_2732).
(11) Isopentenyl diphosphate <=> Dimethylallyl diphosphate. Reaction R01123. No gene is listed for this step.

Reaction sequence 3:
(1) Chorismate <=> Anthranilate. Chorismate + Ammonia <=> Anthranilate + Pyruvate + H2O (R00985, EC 4.1.3.27). Catalysed by anthranilate synthase component I: trpE (AArcSl_0081), trpE2 (AArcSl_1208); anthranilate synthase component II: trpG (AArcSl_0080), trpG2 (AArcSl_1207). Alternatively: Chorismate + L-Glutamine <=> Anthranilate + Pyruvate + L-Glutamate (R00986, EC 4.1.3.27). Catalysed by anthranilate synthase component I: trpE, trpE2; anthranilate synthase component II: trpG, trpG2.
(2) Anthranilate <=> N-(5-Phospho-D-ribosyl)anthranilate. N-(5-Phospho-D-ribosyl)anthranilate + Diphosphate <=> Anthranilate + 5-Phospho-alpha-D-ribose 1-diphosphate (R01073, EC 2.4.2.18). Catalysed by anthranilate phosphoribosyltransferase: trpD (AArcSl_1210).
(3) N-(5-Phospho-D-ribosyl)anthranilate <=> 1-(2-Carboxyphenylamino)-1-deoxy-D-ribulose 5-phosphate (R03509, EC 5.3.1.24). Catalysed by phosphoribosylanthranilate isomerase: trpF (AArcSl_1209).
(4) 1-(2-Carboxyphenylamino)-1-deoxy-D-ribulose 5-phosphate <=> Indoleglycerol phosphate. 1-(2-Carboxyphenylamino)-1-deoxy-D-ribulose 5-phosphate <=> Indoleglycerol phosphate + CO2 + H2O (R03508, EC 4.1.1.48). Catalysed by indole-3-glycerol phosphate synthase: trpC (AArcSl_0490).
(5) Indoleglycerol phosphate <=> L-Tryptophan. L-Serine + Indoleglycerol phosphate <=> L-Tryptophan + D-Glyceraldehyde 3-phosphate + H2O (R02722, EC 4.2.1.20). Catalysed by tryptophan synthase alpha chain: trpA (AArcSl_0488); tryptophan synthase beta chain: trpB (AArcSl_0489), trpB2 (AArcSl_1171).

Reaction sequence 4:
(1) L-Aspartate <=> 4-Phospho-L-aspartate. ATP + L-Aspartate <=> ADP + 4-Phospho-L-aspartate (R00480, EC 2.7.2.4). Catalysed by aspartate kinase: lysC (AArcSl_3282).
(2) 4-Phospho-L-aspartate <=> L-Aspartate 4-semialdehyde. L-Aspartate 4-semialdehyde + Orthophosphate + NADP+ <=> 4-Phospho-L-aspartate + NADPH + H+ (R02291, EC 1.2.1.11). Catalysed by aspartate-semialdehyde dehydrogenase: asd (AArcSl_2031).
(3) L-Aspartate 4-semialdehyde <=> L-Homoserine. L-Homoserine + NAD+ <=> L-Aspartate 4-semialdehyde + NADH + H+ (R01773, EC 1.1.1.3). Catalysed by homoserine dehydrogenase: AArcSl_0783. Alternatively: L-Homoserine + NADP+ <=> L-Aspartate 4-semialdehyde + NADPH + H+ (R01775, EC 1.1.1.3). Catalysed by homoserine dehydrogenase: AArcSl_0783.
(4) L-Homoserine <=> O-Phospho-L-homoserine. ATP + L-Homoserine <=> ADP + O-Phospho-L-homoserine (R01771, EC 2.7.1.39). Catalysed by homoserine kinase: thrB (AArcSl_2671).
(5) O-Phospho-L-homoserine <=> L-Threonine. O-Phospho-L-homoserine + H2O <=> L-Threonine + Orthophosphate (R01466, EC 4.2.3.1). Catalysed by threonine synthase: thrC (AArcSl_0860), thrC2 (AArcSl_1066), thrC3 (AArcSl_1834), thrC4 (AArcSl_2338), thrC5 (AArcSl_2519), thrC6 (AArcSl_2561).

Reaction sequence 5:
(1) Lycopene <=> Dihydroisopentenyldehydrorhodopin. Dimethylallyl diphosphate + Lycopene + H2O <=> Dihydroisopentenyldehydrorhodopin + Diphosphate (R12285, EC 2.5.1.150). Catalysed by lycopene elongase/hydratase (dihydrobisanhydrobacterioruberin-forming): lyeJ (AArcSl_1204).
(2) Dihydroisopentenyldehydrorhodopin <=> Isopentenyldehydrorhodopin. Dihydroisopentenyldehydrorhodopin + Acceptor <=> Isopentenyldehydrorhodopin + Reduced acceptor (R12708, EC 1.3.99.37). Catalysed by 1-hydroxy-2-isopentenylcarotenoid 3,4-desaturase: AArcSl_2786.
(3) Isopentenyldehydrorhodopin <=> Dihydrobisanhydrobacterioruberin. Dimethylallyl diphosphate + Isopentenyldehydrorhodopin + H2O <=> Dihydrobisanhydrobacterioruberin + Diphosphate (R12286, EC 2.5.1.150). Catalysed by lycopene elongase/hydratase (dihydrobisanhydrobacterioruberin-forming): lyeJ.
(4) Dihydrobisanhydrobacterioruberin <=> Bisanhydrobacterioruberin. Dihydrobisanhydrobacterioruberin + Acceptor <=> Bisanhydrobacterioruberin + Reduced acceptor (R12709, EC 1.3.99.37). Catalysed by 1-hydroxy-2-isopentenylcarotenoid 3,4-desaturase: AArcSl_2786.
(5) Bisanhydrobacterioruberin <=> Monoanhydrobacterioruberin. Monoanhydrobacterioruberin <=> Bisanhydrobacterioruberin + H2O (R12712, EC 4.2.1.161). Catalysed by bisanhydrobacterioruberin hydratase: cruF (AArcSl_1203).
(6) Monoanhydrobacterioruberin <=> Bacterioruberin. Bacterioruberin <=> Monoanhydrobacterioruberin + H2O (R12711, EC 4.2.1.161). Catalysed by bisanhydrobacterioruberin hydratase: cruF.

Reaction sequence 6:
(1) 3-Methyl-2-oxobutanoic acid + Acetyl-CoA <=> alpha-Isopropylmalate. alpha-Isopropylmalate + CoA <=> Acetyl-CoA + 3-Methyl-2-oxobutanoic acid + H2O (R01213, EC 2.3.3.13). Catalysed by 2-isopropylmalate synthase: leuA2 (AArcSl_2667).
(2) alpha-Isopropylmalate <=> (2R,3S)-3-Isopropylmalate. alpha-Isopropylmalate <=> 2-Isopropylmaleate + H2O (R03968, EC 4.2.1.33). Catalysed by 3-isopropylmalate/(R)-2-methylmalate dehydratase large subunit: leuC (AArcSl_2662); 3-isopropylmalate/(R)-2-methylmalate dehydratase small subunit: leuD (AArcSl_2661). Then: (2R,3S)-3-Isopropylmalate <=> 2-Isopropylmaleate + H2O (R04001, EC 4.2.1.33). Catalysed by 3-isopropylmalate/(R)-2-methylmalate dehydratase large subunit: leuC; 3-isopropylmalate/(R)-2-methylmalate dehydratase small subunit: leuD.
(3) (2R,3S)-3-Isopropylmalate => 4-Methyl-2-oxopentanoate. (2R,3S)-3-Isopropylmalate + NAD+ <=> (2S)-2-Isopropyl-3-oxosuccinate + NADH + H+ (R04426, EC 1.1.1.85). Catalysed by 3-isopropylmalate dehydrogenase: leuB (AArcSl_2660). Then: 4-Methyl-2-oxopentanoate + CO2 <=> (2S)-2-Isopropyl-3-oxosuccinate (R01652). Non-enzymatic.

Reaction sequence 7:
(1) L-Serine <=> O-Acetyl-L-serine. L-Serine + Acetyl-CoA <=> O-Acetyl-L-serine + CoA (R00586, EC 2.3.1.30). Catalysed by serine O-acetyltransferase: cysE (AArcSl_2084).
(2) O-Acetyl-L-serine + Hydrogen sulfide <=> L-Cysteine. O-Acetyl-L-serine + Hydrogen sulfide <=> L-Cysteine + Acetate (R00897, EC 2.5.1.47). Catalysed by cysteine synthase: cysK (AArcSl_0630), cysK3 (AArcSl_1574), cysK4 (AArcSl_2492).

Reaction sequence 8 (genes listed for only part of it):
(1) 5-Phospho-alpha-D-ribose 1-diphosphate <=> 1-(5-Phospho-D-ribosyl)-ATP. 1-(5-Phospho-D-ribosyl)-ATP + Diphosphate <=> ATP + 5-Phospho-alpha-D-ribose 1-diphosphate (R01071, EC 2.4.2.17). Catalysed by ATP phosphoribosyltransferase: hisG (AArcSl_2337).
(2) 1-(5-Phospho-D-ribosyl)-ATP <=> Phosphoribosyl-AMP. 1-(5-Phospho-D-ribosyl)-ATP + H2O <=> Phosphoribosyl-AMP + Diphosphate (R04035, EC 3.6.1.31). Catalysed by phosphoribosyl-ATP pyrophosphohydrolase: hisE (AArcSl_1785).
(3) Phosphoribosyl-AMP <=> 5-(5-Phospho-D-ribosylaminoformimino)-1-(5-phosphoribosyl)-imidazole-4-carboxamide. Phosphoribosyl-AMP + H2O <=> 5-(5-Phospho-D-ribosylaminoformimino)-1-(5-phosphoribosyl)-imidazole-4-carboxamide (R04037, EC 3.5.4.19). Catalysed by phosphoribosyl-AMP cyclohydrolase: hisI (AArcSl_1563).
(4) 5-(5-Phospho-D-ribosylaminoformimino)-1-(5-phosphoribosyl)-imidazole-4-carboxamide <=> N-(5'-Phospho-D-1'-ribulosylformimino)-5-amino-1-(5''-phospho-D-ribosyl)-4-imidazolecarboxamide (R04640, EC 5.3.1.16). Catalysed by phosphoribosylformimino-5-aminoimidazole carboxamide ribotide isomerase: hisA (AArcSl_3243).
(5) N-(5'-Phospho-D-1'-ribulosylformimino)-5-amino-1-(5''-phospho-D-ribosyl)-4-imidazolecarboxamide <=> D-erythro-1-(Imidazol-4-yl)glycerol 3-phosphate. N-(5'-Phospho-D-1'-ribulosylformimino)-5-amino-1-(5''-phospho-D-ribosyl)-4-imidazolecarboxamide + L-Glutamine <=> D-erythro-1-(Imidazol-4-yl)glycerol 3-phosphate + 1-(5'-Phosphoribosyl)-5-amino-4-imidazolecarboxamide + L-Glutamate (R04558, EC 4.3.2.10). Catalysed by imidazole glycerol-phosphate synthase subunit HisF: hisF (AArcSl_2100); imidazole glycerol-phosphate synthase subunit HisH: hisH (AArcSl_1713).
(6) D-erythro-1-(Imidazol-4-yl)glycerol 3-phosphate <=> 3-(Imidazol-4-yl)-2-oxopropyl phosphate. D-erythro-1-(Imidazol-4-yl)glycerol 3-phosphate <=> 3-(Imidazol-4-yl)-2-oxopropyl phosphate + H2O (R03457, EC 4.2.1.19). Catalysed by imidazoleglycerol-phosphate dehydratase: hisB (AArcSl_3248).
(7) 3-(Imidazol-4-yl)-2-oxopropyl phosphate <=> L-Histidinol phosphate. L-Histidinol phosphate + 2-Oxoglutarate <=> 3-(Imidazol-4-yl)-2-oxopropyl phosphate + L-Glutamate (R03243, EC 2.6.1.9). Catalysed by histidinol-phosphate aminotransferase: hisC (AArcSl_0507).
(8) L-Histidinol phosphate <=> L-Histidinol. Reaction R03013. No gene is listed for this step.
(9) L-Histidinol <=> L-Histidinal. L-Histidinol + NAD+ <=> L-Histidinal + NADH + H+ (R03012, EC 1.1.1.23). Catalysed by histidinol dehydrogenase: hisD (AArcSl_2606).
(10) L-Histidinal <=> L-Histidine. L-Histidinal + H2O + NAD+ <=> L-Histidine + NADH + H+ (R01163, EC 1.1.1.23). Catalysed by histidinol dehydrogenase: hisD.

Reaction sequence 9 (genes listed for only part of it):
(1) L-Glutamate <=> L-Glutamyl-tRNA(Glu). tRNA(Glu) + L-Glutamate + ATP <=> L-Glutamyl-tRNA(Glu) + Diphosphate + AMP (R05578, EC 6.1.1.17). Catalysed by glutamyl-tRNA synthetase: gltX (AArcSl_2187).
(2) L-Glutamyl-tRNA(Glu) <=> (S)-4-Amino-5-oxopentanoate. L-Glutamyl-tRNA(Glu) + NADPH + H+ <=> (S)-4-Amino-5-oxopentanoate + tRNA(Glu) + NADP+ (R04109, EC 1.2.1.70). Catalysed by glutamyl-tRNA reductase: hemA (AArcSl_3048), hemA2 (AArcSl_3150).
(3) (S)-4-Amino-5-oxopentanoate <=> 5-Aminolevulinate. 5-Aminolevulinate <=> (S)-4-Amino-5-oxopentanoate (R02272, EC 5.4.3.8). Catalysed by glutamate-1-semialdehyde 2,1-aminomutase: hemL (AArcSl_1577).
(4) 5-Aminolevulinate <=> Porphobilinogen. 2 5-Aminolevulinate <=> Porphobilinogen + 2 H2O (R00036, EC 4.2.1.24). Catalysed by porphobilinogen synthase: hemB (AArcSl_1705).
(5) Porphobilinogen <=> Hydroxymethylbilane. 4 Porphobilinogen + H2O <=> Hydroxymethylbilane + 4 Ammonia (R00084, EC 2.5.1.61). Catalysed by hydroxymethylbilane synthase: hemC (AArcSl_0059).
(6) Hydroxymethylbilane <=> Uroporphyrinogen III. Hydroxymethylbilane <=> Uroporphyrinogen III + H2O (R03165, EC 4.2.1.75). Catalysed by uroporphyrinogen-III synthase: hemD (AArcSl_0060).
(7) Uroporphyrinogen III <=> Coproporphyrinogen III. Uroporphyrinogen III <=> Coproporphyrinogen III + 4 CO2 (R03197, EC 4.1.1.37). Catalysed by uroporphyrinogen decarboxylase: hemE (AArcSl_1482).
(8) Coproporphyrinogen III <=> Protoporphyrinogen IX. Reaction R03220 or R06895. No gene is listed for this step.
(9) Protoporphyrinogen IX <=> Protoporphyrin. Protoporphyrinogen IX + 3 Oxygen <=> Protoporphyrin + 3 Hydrogen peroxide (R03222, EC 1.3.3.4). Catalysed by protoporphyrinogen/coproporphyrinogen III oxidase: hemY (AArcSl_2674).
(10) Protoporphyrin <=> Heme. Protoporphyrin + Fe2+ <=> Heme + 2 H+ (R00310, EC 4.98.1.1). Catalysed by protoporphyrin/coproporphyrin ferrochelatase: hemH (AArcSl_1481).

Reaction sequence 10 (genes listed for only part of it):
(1) L-Aspartate <=> 4-Phospho-L-aspartate. Reaction R00480 (lysC), as in step 1 of reaction sequence 4.
(2) 4-Phospho-L-aspartate <=> L-Aspartate 4-semialdehyde. Reaction R02291 (asd), as in step 2 of reaction sequence 4.
(3) L-Aspartate 4-semialdehyde <=> (2S,4S)-4-Hydroxy-2,3,4,5-tetrahydrodipicolinate. L-Aspartate 4-semialdehyde + Pyruvate <=> (2S,4S)-4-Hydroxy-2,3,4,5-tetrahydrodipicolinate + H2O (R10147, EC 4.3.3.7). Catalysed by 4-hydroxy-tetrahydrodipicolinate synthase: dapA (AArcSl_0771), dapA2 (AArcSl_2162).
(4) (2S,4S)-4-Hydroxy-2,3,4,5-tetrahydrodipicolinate <=> 2,3,4,5-Tetrahydrodipicolinate. 2,3,4,5-Tetrahydrodipicolinate + NAD+ + H2O <=> (2S,4S)-4-Hydroxy-2,3,4,5-tetrahydrodipicolinate + NADH + H+ (R04198, EC 1.17.1.8). Catalysed by 4-hydroxy-tetrahydrodipicolinate reductase: dapB (AArcSl_2161). Alternatively: 2,3,4,5-Tetrahydrodipicolinate + NADP+ + H2O <=> (2S,4S)-4-Hydroxy-2,3,4,5-tetrahydrodipicolinate + NADPH + H+ (R04199, EC 1.17.1.8). Catalysed by 4-hydroxy-tetrahydrodipicolinate reductase: dapB.
(5) 2,3,4,5-Tetrahydrodipicolinate <=> LL-2,6-Diaminoheptanedioate. Reaction R07613. No gene is listed for this step.
(6) LL-2,6-Diaminoheptanedioate <=> meso-2,6-Diaminoheptanedioate (R02735, EC 5.1.1.7). Catalysed by diaminopimelate epimerase: dapF (AArcSl_2158).
(7) meso-2,6-Diaminoheptanedioate <=> L-Lysine. meso-2,6-Diaminoheptanedioate <=> L-Lysine + CO2 (R00451, EC 4.1.1.20). Catalysed by diaminopimelate decarboxylase: lysA (AArcSl_2159).

Reaction sequence 11 (genes listed for only part of it):
(1) L-Glutamyl-tRNA(Glu) <=> (S)-4-Amino-5-oxopentanoate. Reaction R04109 (hemA, hemA2), as in step 2 of reaction sequence 9.
(2) (S)-4-Amino-5-oxopentanoate <=> 5-Aminolevulinate. Reaction R02272 (hemL), as in step 3 of reaction sequence 9.
(3) 5-Aminolevulinate <=> Porphobilinogen. Reaction R00036 (hemB), as in step 4 of reaction sequence 9.
(4) Porphobilinogen <=> Hydroxymethylbilane. Reaction R00084 (hemC), as in step 5 of reaction sequence 9.
(5) Hydroxymethylbilane <=> Uroporphyrinogen III. Reaction R03165 (hemD), as in step 6 of reaction sequence 9.
(6) Uroporphyrinogen III <=> Precorrin 2. 2 S-Adenosyl-L-methionine + Uroporphyrinogen III <=> 2 S-Adenosyl-L-homocysteine + Precorrin 2 (R03194, EC 2.1.1.107). Catalysed by uroporphyrin-III C-methyltransferase: cobA2 (AArcSl_3195).
(7) Precorrin 2 <=> Sirohydrochlorin. Precorrin 2 + NAD+ <=> Sirohydrochlorin + NADH + H+ (R03947, EC 1.3.1.76). Catalysed by precorrin-2 dehydrogenase: cysG (AArcSl_3196).
(8) Sirohydrochlorin <=> Siroheme. Reaction R02864. No gene is listed for this step.

Reaction sequence 12 (genes listed for only part of it):
(1) Phosphoenolpyruvate + D-Erythrose 4-phosphate <=> 2-Dehydro-3-deoxy-D-arabino-heptonate 7-phosphate. Reaction R01826. No gene is listed for this step.
(2) 2-Dehydro-3-deoxy-D-arabino-heptonate 7-phosphate <=> 3-Dehydroquinate. Reaction R03083. No gene is listed for this step.
(3) 3-Dehydroquinate <=> 3-Dehydroshikimate. 3-Dehydroquinate <=> 3-Dehydroshikimate + H2O (R03084, EC 4.2.1.10). Catalysed by 3-dehydroquinate dehydratase I: aroD (AArcSl_1948).
(4) 3-Dehydroshikimate <=> Shikimate. Shikimate + NADP+ <=> 3-Dehydroshikimate + NADPH + H+ (R02413, EC 1.1.1.25). Catalysed by shikimate dehydrogenase: aroE (AArcSl_0589).
(5) Shikimate <=> Shikimate 3-phosphate. ATP + Shikimate <=> ADP + Shikimate 3-phosphate (R02412, EC 2.7.1.71). Catalysed by shikimate kinase: aroK (AArcSl_0955).
(6) Shikimate 3-phosphate <=> 5-O-(1-Carboxyvinyl)-3-phosphoshikimate. Phosphoenolpyruvate + Shikimate 3-phosphate <=> Orthophosphate + 5-O-(1-Carboxyvinyl)-3-phosphoshikimate (R03460, EC 2.5.1.19). Catalysed by 3-phosphoshikimate 1-carboxyvinyltransferase: aroA (AArcSl_2627).
(7) 5-O-(1-Carboxyvinyl)-3-phosphoshikimate <=> Chorismate. 5-O-(1-Carboxyvinyl)-3-phosphoshikimate <=> Chorismate + Orthophosphate (R01714, EC 4.2.3.5). Catalysed by chorismate synthase: aroC (AArcSl_2626).

Reaction sequence 13 (genes listed for only part of it):
(1) Chorismate <=> Isochorismate (R01717, EC 5.4.4.2). Catalysed by menaquinone-specific isochorismate synthase: menF (AArcSl_0282).
(2) Isochorismate <=> 2-Succinyl-5-enolpyruvyl-6-hydroxy-3-cyclohexene-1-carboxylate. Isochorismate + 2-Oxoglutarate <=> 2-Succinyl-5-enolpyruvyl-6-hydroxy-3-cyclohexene-1-carboxylate + CO2 (R08165, EC 2.2.1.9). Catalysed by 2-succinyl-5-enolpyruvyl-6-hydroxy-3-cyclohexene-1-carboxylate synthase: menD (AArcSl_1049).
(3) 2-Succinyl-5-enolpyruvyl-6-hydroxy-3-cyclohexene-1-carboxylate <=> (1R,6R)-6-Hydroxy-2-succinylcyclohexa-2,4-diene-1-carboxylate. Reaction R08166. No gene is listed for this step.
(4) (1R,6R)-6-Hydroxy-2-succinylcyclohexa-2,4-diene-1-carboxylate <=> 2-Succinylbenzoate. Reaction R04031. No gene is listed for this step.
(5) 2-Succinylbenzoate <=> 2-Succinylbenzoyl-CoA. ATP + 2-Succinylbenzoate + CoA <=> AMP + Diphosphate + 2-Succinylbenzoyl-CoA (R04030, EC 6.2.1.26). Catalysed by o-succinylbenzoate---CoA ligase: menE (AArcSl_2396).
(6) 2-Succinylbenzoyl-CoA <=> 1,4-Dihydroxy-2-naphthoyl-CoA. 2-Succinylbenzoyl-CoA <=> 1,4-Dihydroxy-2-naphthoyl-CoA + H2O (R07263, EC 4.1.3.36). Catalysed by naphthoate synthase: menB (AArcSl_1080).
(7) 1,4-Dihydroxy-2-naphthoyl-CoA <=> 1,4-Dihydroxy-2-naphthoate. Reaction R07262. No gene is listed for this step.
(8) 1,4-Dihydroxy-2-naphthoate + all-trans-Polyprenyl diphosphate <=> Demethylmenaquinol. all-trans-Polyprenyl diphosphate + 1,4-Dihydroxy-2-naphthoate <=> Demethylmenaquinol + Diphosphate + CO2 (R10757, EC 2.5.1.74). Catalysed by 1,4-dihydroxy-2-naphthoate polyprenyltransferase: menA (AArcSl_1760).
(9) Demethylmenaquinol <=> Menaquinol. Reaction R09736. No gene is listed for this step.

Reaction sequence 14 (genes listed for only part of it):
(1) Ammonia <=> L-Glutamine. ATP + L-Glutamate + Ammonia <=> ADP + Orthophosphate + L-Glutamine (R00253, EC 6.3.1.2). Catalysed by glutamine synthetase: glnA (AArcSl_1953).
(2) L-Glutamine <=> Carbamoyl phosphate. 2 ATP + L-Glutamine + HCO3- + H2O <=> 2 ADP + Orthophosphate + L-Glutamate + Carbamoyl phosphate (R00575, EC 6.3.5.5). Catalysed by carbamoyl-phosphate synthase large subunit: carB (AArcSl_0145); carbamoyl-phosphate synthase small subunit: carA (AArcSl_2641).
(3) Carbamoyl phosphate <=> L-Citrulline. Carbamoyl phosphate + L-Ornithine <=> Orthophosphate + L-Citrulline (R01398, EC 2.1.3.3). Catalysed by ornithine carbamoyltransferase: argF (AArcSl_0038), argF2 (AArcSl_0375).
(4) L-Citrulline <=> N-(L-Arginino)succinate. ATP + L-Citrulline + L-Aspartate <=> AMP + Diphosphate + N-(L-Arginino)succinate (R01954, EC 6.3.4.5). Catalysed by argininosuccinate synthase: argG (AArcSl_0047).
(5) N-(L-Arginino)succinate <=> L-Arginine. N-(L-Arginino)succinate <=> Fumarate + L-Arginine (R01086, EC 4.3.2.1). Catalysed by argininosuccinate lyase: argH (AArcSl_0046).
(6) L-Arginine <=> CO2 + Ammonia. Reaction R13308. No gene is listed for this step.

Reaction sequence 15 (genes listed for only part of it):
(1) Acetyl-CoA + Oxaloacetate <=> Citrate. Citrate + CoA <=> Acetyl-CoA + H2O + Oxaloacetate (R00351, EC 2.3.3.1, 2.3.3.5). Catalysed by citrate synthase: gltA (AArcSl_0433), gltA2 (AArcSl_0703).
(2) Citrate <=> cis-Aconitate. Citrate <=> cis-Aconitate + H2O (R01325, EC 4.2.1.3). Catalysed by aconitate hydratase: acnA (AArcSl_0997), acnA2 (AArcSl_3094).
(3) cis-Aconitate <=> Isocitrate. Isocitrate <=> cis-Aconitate + H2O (R01900, EC 4.2.1.3). Catalysed by aconitate hydratase: acnA, acnA2.
(4) Isocitrate <=> Glyoxylate. Reaction R00479. No gene is listed for this step.
(5) Acetyl-CoA + Glyoxylate => (S)-Malate. L-Malyl-CoA <=> Acetyl-CoA + Glyoxylate (R00473, EC 4.1.3.24). Catalysed by bifunctional (S)-malyl-CoA lyase/thioesterase: aceB (AArcSl_1031). Then: L-Malyl-CoA + H2O <=> (S)-Malate + CoA (R10612, EC 3.1.2.30). Catalysed by bifunctional (S)-malyl-CoA lyase/thioesterase: aceB.
(6) (S)-Malate <=> Oxaloacetate. (S)-Malate + NAD+ <=> Oxaloacetate + NADH + H+ (R00342, EC 1.1.1.37). Catalysed by malate dehydrogenase: mdh (AArcSl_1828).

Reaction sequence 16 (genes listed for only part of it):
(1) L-Valine <=> 3-Methyl-2-oxobutanoic acid. Reaction R01214 (ilvE, ilvE2), as in step 5 of reaction sequence 1.
(2) 3-Methyl-2-oxobutanoic acid <=> 2-Dehydropantoate. 5,10-Methylenetetrahydrofolate + 3-Methyl-2-oxobutanoic acid + H2O <=> Tetrahydrofolate + 2-Dehydropantoate (R01226, EC 2.1.2.11). Catalysed by 3-methyl-2-oxobutanoate hydroxymethyltransferase: panB (AArcSl_0510).
(3) 2-Dehydropantoate <=> (R)-Pantoate. (R)-Pantoate + NADP+ <=> 2-Dehydropantoate + NADPH + H+ (R02472, EC 1.1.1.169). Catalysed by 2-dehydropantoate 2-reductase: apbA (AArcSl_2423), apbA2 (AArcSl_3266).
(4) New starting compound: L-Aspartate <=> beta-Alanine. L-Aspartate <=> beta-Alanine + CO2 (R00489, EC 4.1.1.11). Catalysed by aspartate 1-decarboxylase: panD (AArcSl_0234).
(5) (R)-Pantoate + beta-Alanine <=> Pantothenate. Reaction R02473. No gene is listed for this step.

Reaction sequence 17:
(1) Chorismate <=> Prephenate (R01715, EC 5.4.99.5). Catalysed by chorismate mutase: pheA (AArcSl_0954).
(2) Prephenate <=> Phenylpyruvate. Prephenate <=> Phenylpyruvate + H2O + CO2 (R01373, EC 4.2.1.51). Catalysed by prephenate dehydratase: pheA2 (AArcSl_3029).
(3) Phenylpyruvate <=> L-Phenylalanine. L-Phenylalanine + 2-Oxoglutarate <=> Phenylpyruvate + L-Glutamate (R00694, EC 2.6.1.1, 2.6.1.9). Catalysed by aspartate aminotransferase: aspB (AArcSl_0480), aspB2 (AArcSl_2008), aspB3 (AArcSl_2276); histidinol-phosphate aminotransferase: hisC.

Reaction sequence 18:
(1) Dimethylallyl diphosphate + Isopentenyl diphosphate <=> Geranyl diphosphate. Dimethylallyl diphosphate + Isopentenyl diphosphate <=> Diphosphate + Geranyl diphosphate (R01658, EC 2.5.1.1). Catalysed by geranylgeranyl diphosphate synthase, type I: idsA (AArcSl_0863), idsA2 (AArcSl_0869), idsA3 (AArcSl_2859).
(2) Geranyl diphosphate + Isopentenyl diphosphate <=> trans,trans-Farnesyl diphosphate. Geranyl diphosphate + Isopentenyl diphosphate <=> Diphosphate + trans,trans-Farnesyl diphosphate (R02003, EC 2.5.1.10). Catalysed by geranylgeranyl diphosphate synthase, type I: idsA, idsA2, idsA3.
(3) trans,trans-Farnesyl diphosphate + Isopentenyl diphosphate <=> Geranylgeranyl diphosphate. trans,trans-Farnesyl diphosphate + Isopentenyl diphosphate <=> Diphosphate + Geranylgeranyl diphosphate (R02061, EC 2.5.1.29). Catalysed by geranylgeranyl diphosphate synthase, type I: idsA, idsA2, idsA3.

Reaction sequence 19 (genes listed for only part of it):
(1) Lycopene <=> gamma-Carotene (R05341, EC 5.5.1.19). Catalysed by lycopene beta-cyclase: AArcSl_2790.
(2) gamma-Carotene <=> beta-Carotene (R03824, EC 5.5.1.19). Catalysed by lycopene beta-cyclase: AArcSl_2790.
(3) beta-Carotene <=> beta-Cryptoxanthin. Reaction R07558. No gene is listed for this step.
(4) beta-Cryptoxanthin <=> Zeaxanthin. Reaction R07559. No gene is listed for this step.

Further reactions:
- trans,trans-Farnesyl diphosphate <=> Presqualene diphosphate. 2 trans,trans-Farnesyl diphosphate <=> Diphosphate + Presqualene diphosphate (R00702, EC 2.5.1.21). Catalysed by farnesyl-diphosphate farnesyltransferase: AArcSl_0902.
- Presqualene diphosphate <=> Squalene. Presqualene diphosphate + NADPH + H+ <=> Diphosphate + Squalene + NADP+ (R02872, EC 2.5.1.21). Catalysed by farnesyl-diphosphate farnesyltransferase: AArcSl_0902.
- 3-Oxo-OPC8-CoA <=> OPC6-CoA. OPC6-CoA + Acetyl-CoA <=> CoA + 3-Oxo-OPC8-CoA (R07891, EC 2.3.1.16). Catalysed by acetyl-CoA acyltransferase: fadA.
- 3-Oxo-OPC6-CoA <=> OPC4-CoA. OPC4-CoA + Acetyl-CoA <=> CoA + 3-Oxo-OPC6-CoA (R07895, EC 2.3.1.16). Catalysed by acetyl-CoA acyltransferase: fadA.
- 3-Oxo-OPC4-CoA <=> (+)-7-Isojasmonic acid CoA. (+)-7-Isojasmonic acid CoA + Acetyl-CoA <=> CoA + 3-Oxo-OPC4-CoA (R07899, EC 2.3.1.16). Catalysed by acetyl-CoA acyltransferase: fadA.
- Geranylgeranyl diphosphate <=> Prephytoene diphosphate. 2 Geranylgeranyl diphosphate <=> Diphosphate + Prephytoene diphosphate (R02065, EC 2.5.1.32). Catalysed by 15-cis-phytoene synthase: crtB (AArcSl_1202).
- Prephytoene diphosphate <=> 15-cis-Phytoene. Prephytoene diphosphate <=> Diphosphate + 15-cis-Phytoene (R04218, EC 2.5.1.32). Catalysed by 15-cis-phytoene synthase: crtB.
- D-Ribulose 1,5-bisphosphate <=> 2-Phosphoglycolate + 3-Phospho-D-glycerate. D-Ribulose 1,5-bisphosphate + Oxygen <=> 3-Phospho-D-glycerate + 2-Phosphoglycolate (R03140, EC 4.1.1.39). Catalysed by ribulose-bisphosphate carboxylase large chain: rbcL (AArcSl_0940).
- 2-Phosphoglycolate <=> Glycolate. 2-Phosphoglycolate + H2O <=> Glycolate + Orthophosphate (R01334, EC 3.1.3.18). Catalysed by phosphoglycolate phosphatase: gph (AArcSl_0508), gph2 (AArcSl_0882), AArcSl_2103; phosphoglycolate phosphatase: AArcSl_0710.
- Glyoxylate + L-Glutamate <=> 2-Oxoglutarate + Glycine. Glycine + 2-Oxoglutarate <=> Glyoxylate + L-Glutamate (R00372, EC 2.6.1.44). Catalysed by alanine-glyoxylate transaminase / serine-glyoxylate transaminase / serine-pyruvate transaminase: AArcSl_1032, AArcSl_1758.
- Glycine <=> L-Serine. 5,10-Methylenetetrahydrofolate + Glycine + H2O <=> Tetrahydrofolate + L-Serine (R00945, EC 2.1.2.1). Catalysed by glycine hydroxymethyltransferase: glyA (AArcSl_1003), glyA2 (AArcSl_2521).
- L-Serine + Glyoxylate <=> Hydroxypyruvate + Glycine (R00588, EC 2.6.1.45). Catalysed by alanine-glyoxylate transaminase / serine-glyoxylate transaminase / serine-pyruvate transaminase: AArcSl_1032, AArcSl_1758.
- Hydroxypyruvate <=> D-Glycerate. D-Glycerate + NAD+ <=> Hydroxypyruvate + NADH + H+ (R01388, EC 1.1.1.26). Catalysed by glyoxylate reductase: gyaR (AArcSl_2009).
- Glycine <=> Ammonia. Glycine + Tetrahydrofolate + NAD+ <=> 5,10-Methylenetetrahydrofolate + Ammonia + CO2 + NADH + H+ (R01221, EC 1.4.1.27). Catalysed by glycine cleavage system P protein (glycine dehydrogenase) subunit 1: gcvPA (AArcSl_2403); glycine cleavage system P protein (glycine dehydrogenase) subunit 2: gcvPB (AArcSl_2404); dihydrolipoyl dehydrogenase: pdhD (AArcSl_0408); glycine cleavage system T protein (aminomethyltransferase): gcvT2 (AArcSl_2362), gcvT3 (AArcSl_2401); glycine cleavage system H protein: gcvH (AArcSl_2402).
- D-Ribulose 5-phosphate <=> L-3,4-Dihydroxybutan-2-one 4-phosphate. D-Ribulose 5-phosphate <=> L-3,4-Dihydroxybutan-2-one 4-phosphate + Formate (R07281, EC 4.1.99.12). Catalysed by 3,4-dihydroxy 2-butanone 4-phosphate synthase: ribB (AArcSl_1738).
- 5-Amino-6-(1-D-ribitylamino)uracil + L-3,4-Dihydroxybutan-2-one 4-phosphate <=> 6,7-Dimethyl-8-(D-ribityl)lumazine. 5-Amino-6-(1-D-ribitylamino)uracil + L-3,4-Dihydroxybutan-2-one 4-phosphate <=> 6,7-Dimethyl-8-(D-ribityl)lumazine + 2 H2O + Orthophosphate (R04457, EC 2.5.1.78). Catalysed by 6,7-dimethyl-8-ribityllumazine synthase: ribH (AArcSl_0479).

The pathway described above: Biosynthesis of secondary metabolites - Halalkaliarchaeum desulfuricum
KEGG pathway hdf01110
Class: Pathway map
